AGORA2 Salmonella enterica subsp enterica serovar Heidelberg str 41566: Inositol phosphate metabolism
Organism: Salmonella enterica subsp enterica serovar Heidelberg str 41566
12 reactions and 13 genes.

reaction | equation | compartment | EC | gene rule | PMID
DKDID2: D-2,3-Dikety 4-deoxy-epi-inisitol dehydratase | D-2,3-Diketo 4-deoxy-epi-inositol + H2O => 5-Deoxy glucuronic acid + H+ | cytosol | 3.7.1.22 | SEEH1566_RS28910 | -
HMR_6549: 1-Phosphatidyl-1D-Myo-Inositol-3, 4-Bisphosphate 4-Phosphohydrolase | H2O + 1-phosphatidyl-1D-myo-inositol 3,4-bisphosphate(5-) => 1-phosphatidyl-1D-myo-inositol 3-phosphate(3-) + phosphate | cytosol | 3.1.3.66 | SEEH1566_RS44900 | -
HMR_6550: Phosphatidylinositol-3, 4, 5-Trisphosphate 3-Phosphatase | H2O + 1-phosphatidyl-1D-myo-inositol 3,4-bisphosphate(5-) => 1-phosphatidyl-1D-myo-inositol 4-phosphate(3-) + phosphate | cytosol | 3.1.3.67 | WP_000106854.1 | -
PMIPPT: ATP:1-phosphatidyl-1D-myo-inositol-4-phosphate 5-phosphotransferase | ATP + 1-phosphatidyl-1D-myo-inositol 4-phosphate(3-) <=> ADP + H+ + phosphatidylinositol 4,5-bisphosphate | cytosol | - | WP_000818621.1 or WP_000983570.1 | -
PITPPH: Phosphatidylinositol-3,4,5-trisphosphate 3-phosphohydrolase | H2O + 1-phosphatidyl-1D-myo-inositol 3,4,5-trisphosphate(7-) <=> phosphatidylinositol 4,5-bisphosphate + phosphate | cytosol | - | WP_000948786.1 | -
MI13PP: Inositol-1, 3-Bisphosphate 3-Phosphatase | H2O + 1D-myo-Inositol 1,3-bisphosphate => 1D-myo-inositol 1-phosphate(2-) + phosphate | cytosol | 3.1.3.64 | WP_000106854.1 | -
MI1PP: Myo-Inositol 1-Phosphatase | H2O + 1D-myo-inositol 1-phosphate(2-) => myo-inositol + phosphate | cytosol | 3.1.3.25 | SEEH1566_RS29905 | -
MI145PK: Inositol-1, 4, 5-Trisphosphate 3-Kinase | ATP + 1D-myo-inositol 1,4,5-trisphosphate(6-) => ADP + H+ + 1D-myo-inositol 1,3,4,5-tetrakisphosphate(8-) | cytosol | - | WP_000561682.1 or SEEH1566_RS37590 | -
MI34PP: Inositol-3, 4-Bisphosphate 4-Phosphatase | H2O + 1D-myo-Inositol 3,4-bisphosphate => 1D-myo-inositol 3-phosphate(2-) + phosphate | cytosol | 3.1.3.66 | SEEH1566_RS44900 | -
MI3PP: Myo-Inositol 3-Phosphatase | H2O + 1D-myo-inositol 3-phosphate(2-) => myo-inositol + phosphate | cytosol | 3.1.3.25 | SEEH1566_RS29905 | -
MI4PP: Myo-Inositol 4-Phosphatase | H2O + 1D-myo-inositol 4-phosphate(2-) => myo-inositol + phosphate | cytosol | 3.1.3.25 | SEEH1566_RS29905 | -
MINOHPPH: myo-Inositol-hexakisphosphate 6-phosphohydrolase | H2O + myo-inositol hexakisphosphate(12-) <=> myo-inositol 1,3,4,5,6-pentakisphosphate(10-) + phosphate | cytosol | - | SEEH1566_RS48510 or SEEH1566_RS42435 or WP_001132983.1 or SEEH1566_RS27580 | -